One subsystem of 1965277.0 (lanl/friendlyNets), a genome-scale metabolic model of Zoogloea sp. LCSB751: 7 reactions and 24 genes.
The model file names no subsystems; reactions are grouped by the subsystem or pathway that their identifiers have in BiGG, VMH, KEGG or MetaCyc, so a group may be only a fragment of its pathway.

reaction | equation | compartment | EC | gene rule | PMID
acetaldehyde:NAD+ oxidoreductase (CoA-acetylating) | NAD + CoA + Acetaldehyde <=> NADH + Acetyl-CoA + H+ | cytosol | 1.2.1.10 | WP_216820063.1 or WP_254050931.1 or WP_079436464.1 or WP_254050927.1 | -
3-oxo-5,6-dehydrosuberyl-CoA thiolase | (5Z)-7-carboxy-3-oxohept-5-enoyl-CoA + CoA <=> Acetyl-CoA + 5-Carboxy-2-pentenoyl-CoA | cytosol | 2.3.1.16 | WP_079435999.1 | -
(3S)-3-hydroxyacyl-CoA hydro-lyase | 5-Carboxy-2-pentenoyl-CoA + H2O <=> H+ + (3S)-3-Hydroxyadipyl-CoA | cytosol | 4.2.1.17 | WP_079432786.1 | -
(S)-3-hydroxyacyl-CoA:NAD+ oxidoreductase | (3S)-3-Hydroxyadipyl-CoA + NAD + 4 H+ <=> NADH + 3-Oxoadipyl-CoA | cytosol | 1.1.1.157, 1.1.1.35 | WP_254051090.1 or WP_079436000.1 or WP_254051060.1 or WP_079434168.1 | -
4-hydroxy-2-oxopentanoate pyruvate-lyase (acetaldehyde-forming) | Pyruvate + Acetaldehyde <=> 4-Hydroxy-2-oxovalerate | cytosol | 4.1.3.39 | WP_139379595.1 or WP_079437450.1 or WP_079437591.1 | -
L-Phenylalanine:2-oxoglutarate aminotransferase | 2-Oxoglutarate + L-Phenylalanine <=> L-Glutamate + Phenylpyruvate | cytosol | 2.6.1.1, 2.6.1.5, 2.6.1.57 | (WP_079434026.1 and WP_079432834.1) or WP_079435614.1 or WP_079434136.1 or WP_079435201.1 or WP_079436246.1 or WP_254051002.1 or WP_079433999.1 or WP_079435614.1 | -
Phenylpyruvate:oxygen oxidoreductase (hydroxylating,decarboxylating) | Phenylpyruvate + O2 => 2-Hydroxyphenylacetate + CO2 | cytosol | 1.13.11.27 | WP_079433012.1 or WP_079433017.1 or WP_079436097.1 | -

Subsystem: Phenylalanine metabolism